Valine, leucine, and isoleucine metabolism in Neisseria meningitidis MC58
Subsystem of EMBL GEMs Neisseria meningitidis MC58, a genome-scale metabolic model of Neisseria meningitidis MC58. It holds 17 reactions and 14 genes.
The model file names no subsystems; reactions are grouped by the subsystem or pathway that their identifiers have in BiGG, VMH, KEGG or MetaCyc, so a group may be only a fragment of its pathway.

- (R)-2,3-Dihydroxy-3-methylbutanoate -> 3-Methyl-2-oxobutanoate + H2O in the cytosol. Dihydroxy-acid dehydratase (2,3-dihydroxy-3-methylbutanoate) (EC 4.2.1.9), encoded by NP_274178.1 or NP_274214.1.
- 3-Methyl-2-oxobutanoate + Acetyl-CoA + H2O -> 3-Carboxy-3-hydroxy-4-methylpentanoate + CoA + H+ in the cytosol. 2-isopropylmalate synthase (EC 2.3.3.13), encoded by NP_274103.1.
- 2-Isopropylmaleate + H2O <-> 3-Carboxy-3-hydroxy-4-methylpentanoate in the cytosol. 2-isopropylmalate hydratase (EC 4.2.1.33), encoded by NP_274070.1 or (NP_274068.1 and NP_274070.1).
- 2-Oxoglutarate + L-Valine <-> 3-Methyl-2-oxobutanoate + L-Glutamate in the cytosol. Valine transaminase (EC 2.6.1.6), encoded by NP_273386.1.
- 3-Methyl-2-oxobutanoate + L-Alanine -> Pyruvate + L-Valine in the cytosol. Valine-pyruvate aminotransferase (EC 2.6.1.66), encoded by NP_274820.1.
- 2-Oxobutanoate + H+ + Pyruvate -> (S)-2-Aceto-2-hydroxybutanoate + CO2 in the cytosol. 2-aceto-2-hydroxybutanoate synthase (EC 2.2.1.6), encoded by NP_274582.1 and NP_274583.1.
- (S)-2-Aceto-2-hydroxybutanoate + H+ + NADPH <-> (R)-2,3-Dihydroxy-3-methylpentanoate + NADP+ in the cytosol. Ketol-acid reductoisomerase (2-Acetolactate) (EC 1.1.1.86), encoded by NP_274580.1.
- (R)-2,3-Dihydroxy-3-methylpentanoate -> (S)-3-Methyl-2-oxopentanoate + H2O in the cytosol. Dihydroxy-acid dehydratase (2,3-dihydroxy-3-methylpentanoate) (EC 4.2.1.9), encoded by NP_274178.1 or NP_274214.1.
- 2-Oxoglutarate + L-Isoleucine <-> (S)-3-Methyl-2-oxopentanoate + L-Glutamate in the cytosol. Isoleucine transaminase (EC 2.6.1.42), encoded by NP_273386.1.
- 2-Oxoglutarate + L-Leucine <-> 4-Methyl-2-oxopentanoate + L-Glutamate in the cytosol. Leucine transaminase (EC 2.6.1.67), encoded by NP_273386.1.
- 4-Methyl-2-oxopentanoate + L-Glutamate -> 2-Oxoglutarate + L-Leucine in the cytosol. Leucine transaminase (irreversible) (EC 2.6.1.67), encoded by NP_274682.1.
- H+ + 2 Pyruvate -> (S)-2-Acetolactate + CO2 in the cytosol. Acetolactate synthase (EC 2.2.1.6), encoded by NP_274582.1 and NP_274583.1.
- (R)-2,3-Dihydroxy-3-methylbutanoate + NADP+ <-> (S)-2-Acetolactate + H+ + NADPH in the cytosol. Ketol-acid reductoisomerase (2,3-dihydroxy-3-methylbutanoate) (EC 1.1.1.86), encoded by NP_274580.1.
- 3-Carboxy-2-hydroxy-4-methylpentanoate + NAD+ -> 3-Carboxy-4-methyl-2-oxopentanoate + H+ + NADH in the cytosol. 3-isopropylmalate dehydrogenase (EC 1.1.1.85), encoded by NP_274065.1.
- 3-Carboxy-4-methyl-2-oxopentanoate + H+ -> 4-Methyl-2-oxopentanoate + CO2 in the cytosol. 2-Oxo-4-methyl-3-carboxypentanoate decarboxylation (EC 1.1.1.85), spontaneous (no gene).
- 3-Carboxy-2-hydroxy-4-methylpentanoate <-> 2-Isopropylmaleate + H2O in the cytosol. 3-isopropylmalate dehydratase (EC 4.2.1.33), encoded by NP_274070.1 or (NP_274068.1 and NP_274070.1).
- L-Threonine -> 2-Oxobutanoate + Ammonium in the cytosol. L-threonine deaminase (EC 4.3.1.19), encoded by NP_273268.1 or NP_273919.1.

Genes: NP_274582.1, NP_274583.1, NP_274178.1, NP_274214.1, NP_273386.1, NP_274065.1, NP_274070.1, NP_274068.1, NP_274103.1, NP_274580.1, NP_274682.1, NP_273268.1, NP_273919.1, NP_274820.1